A KEGG organism pathway
Organism: Rhodopseudomonas palustris BisB5 (Prokaryotes > Bacteria > Alphaproteobacteria > Rhodopseudomonas)
Genes are placed on KEGG's reference pathway by orthology. The organism may not use every step.

Interactions and regulation (reference wiring, genes placed by orthology)
- Key: -> activation, -| inhibition, => induced expression, =| repressed expression, --- binding, -+- dissociation, ..> indirect effect, -/- lost interaction, ... state change.
- RPD_0001 [dnaA] => RPD_0801 [podJ]; RPD_2991 [dnaB]
- RPD_0801 [podJ] --- RPD_2018 [pleC]/RPD_2046 [pleC]
- RPD_2018 [pleC]/RPD_2046 [pleC] -> RPD_3038 [pleD] (phosphorylation)
- RPD_2018 [pleC]/RPD_2046 [pleC] -| RPD_3039 [divK] (dephosphorylation)
- RPD_2018 [pleC]/RPD_2046 [pleC] --- RPD_1944 [divJ]
- RPD_3039 [divK] -| RPD_1700 [cckA]
- RPD_1700 [cckA] -> RPD_3679 [chpT] (phosphorylation)
- RPD_3679 [chpT] -> RPD_3672 [ctrA] (phosphorylation)
- RPD_3679 [chpT] -| RPD_4356 [cpdR] (phosphorylation)
- RPD_3672 [ctrA] => RPD_3039 [divK]; RPD_3388 [ftsQ]; RPD_3386 [ftsZ]; RPD_3387 [ftsA]; RPD_3395 [ftsW]; RPD_3394 [murG]; RPD_1200 [ccrM]; RPD_2191 [flp]; RPD_3038 [pleD]; RPD_2462 [dgcB]; RPD_4344 [rcdA]
- RPD_3672 [ctrA] =| RPD_0801 [podJ]
- RPD_1944 [divJ] -> RPD_3039 [divK]; RPD_3038 [pleD] (phosphorylation)
- RPD_2122 [lon]/RPD_2892 [lon] -| RPD_1200 [ccrM]
- the complex of RPD_2894 [clpP] + RPD_2893 [clpX] -| RPD_3672 [ctrA]
- the complex of RPD_2894 [clpP] + RPD_2893 [clpX] -| RPD_4356 [cpdR]

Genes
- RPD_2122: ATPase associated with various cellular activities, AAA_5 [K01338; EC 3.4.21.53]
- RPD_2892: Lon-A peptidase. Serine peptidase. MEROPS family S16 [K01338; EC 3.4.21.53]
- RPD_2894: ATP-dependent Clp protease proteolytic subunit ClpP [K01358; EC 3.4.21.92]
- RPD_0001: chromosomal replication initiator protein [K02313]
- RPD_2991: primary replicative DNA helicase [K02314; EC 5.6.2.3]
- RPD_3038: response regulator receiver modulated diguanylate cyclase [K02488; EC 2.7.7.65]
- RPD_3394: UDP-N-acetylglucosamine--N-acetylmuramyl-(pentapeptide) pyrophosphoryl-undecaprenol N-acetylglucosamine transferase [K02563; EC 2.4.1.227]
- RPD_2191: Flp/Fap pilin component [K02651]
- RPD_3386: cell division protein FtsZ [K03531]
- RPD_2893: ATP-dependent Clp protease ATP-binding subunit ClpX [K03544]
- RPD_3395: cell cycle protein [K03588; EC 2.4.99.28]
- RPD_3388: cell division protein FtsQ [K03589]
- RPD_3387: cell division protein FtsA [K03590]
- RPD_2018: ATP-binding region, ATPase-like [K07716; EC 2.7.13.3]
- RPD_2046: ATP-binding region, ATPase-like [K07716; EC 2.7.13.3]
- RPD_1944: multi-sensor signal transduction histidine kinase [K11357; EC 2.7.13.3]
- RPD_3039: two-component system, cell cycle response regulator DivK [K11443]
- RPD_2850: regulator of sigma E protease [K11749; EC 3.4.24.-]
- RPD_1200: DNA adenine methylase CcrM [K13581; EC 2.1.1.72]
- RPD_0801: localization factor PodJL [K13582]
- RPD_3672: two-component system, cell cycle response regulator CtrA [K13584]
- RPD_1700: cell cycle control histidine kinase CckA [K13587; EC 2.7.13.3]
- RPD_3679: histidine phosphotransferase ChpT [K13588]
- RPD_4356: two-component system, cell cycle response regulator CpdR [K13589]
- RPD_2462: diguanylate cyclase [K13590; EC 2.7.7.65]
- RPD_4344: regulator of CtrA degradation [K13592]
- RPD_1287: cyclic-di-GMP phosphodiesterase, flagellum assembly factor TipF [K13593]

This pathway is Cell cycle - Caulobacter - Rhodopseudomonas palustris BisB5.
KEGG pathway rpd04112
Class: Cellular Processes > Cell growth and death

Cell cycle progression of Caulobacter crescentus is implemented by an elaborate transcriptional regulatory network. During the life cycle, Caulobacter divides asymmetrically producing two distinct cell types with specialized development programs. The sessile stalked cell immediately initiates a new round of division cycle, whereas the motile swarmer cell remains in the G1 phase for a defined interval before differentiating into the stalked cell and entering into the S phase. The division process is centered around three master regulator proteins, DnaA, GcrA, and CtrA. DnaA and GcrA together drive the synthesis of proteins needed to complete DNA replication. CtrA controls the transcription of a diverse group of genes, which are required for essential morphological, metabolic, and cell cycle events.
